Polyketide sugar unit biosynthesis - Ornithobacterium rhinotracheale ORT-UMN 88
KEGG pathway ori00523
Organism: Ornithobacterium rhinotracheale ORT-UMN 88 (Prokaryotes > Bacteria > Bacteroidota > Ornithobacterium)
Derived from the reference map by orthology, which does not show that the pathway is active here.
Class: Metabolism > Metabolism of terpenoids and polyketides

dTDP-L-Rha biosynthesis, Glc-1P => dTDP-L-Rha (module M00793, complete in this genome):
(1) D-Glucose 1-phosphate => dTDP-glucose. dTTP + D-Glucose 1-phosphate <=> Diphosphate + dTDP-glucose (R02328, EC 2.7.7.24). Catalysed by glucose-1-phosphate thymidylyltransferase: Q785_04995.
(2) dTDP-glucose => dTDP-4-oxo-6-deoxy-D-glucose. dTDP-glucose <=> dTDP-4-oxo-6-deoxy-D-glucose + H2O (R06513, EC 4.2.1.46). Catalysed by dTDP-glucose 4,6-dehydratase: Q785_04985.
(3) dTDP-4-oxo-6-deoxy-D-glucose <=> dTDP-4-dehydro-beta-L-rhamnose (R06514, EC 5.1.3.13). Catalysed by dTDP-4-dehydrorhamnose 3,5-epimerase: Q785_04990.
(4) dTDP-4-dehydro-beta-L-rhamnose => dTDP-L-rhamnose. dTDP-L-rhamnose + NADP+ <=> dTDP-4-dehydro-beta-L-rhamnose + NADPH + H+ (R02777, EC 1.1.1.133). Catalysed by dTDP-4-dehydrorhamnose reductase: Q785_08245.

Modules complete in this genome:
- dTDP-L-Rha biosynthesis, Glc-1P => dTDP-L-Rha (M00793)
